Organism: Bos taurus
Category: Metabolite Pathway / Metabolic
Propagated by homology from SMP0033160

## Summary
A triglyceride (TG, triacylglycerol, TAG, or triacylglyceride) is an ester derived from glycerol and three fatty acids. Triglycerides are the main constituents of body fat in humans and other animals, as well as vegetable fat. They are also present in the blood to enable the bidirectional transference of adipose fat and blood glucose from the liver, and are a major component of human skin oils. (Wikipedia) De novo biosynthesis of triglycerides is also known as the phosphatidic acid pathway, and it is mainly associated with the liver and adipose tissue. All membrane-localized enzymes are coloured dark green in the image. First, dihydroxyacetone phosphate (or glycerone phosphate) from glycolysis is used by the cytosolic enzyme glycerol-3-phosphate dehydrogenase [NAD(+)] to synthesize sn-glycerol 3-phosphate. Second, the mitochondrial outer membrane enzyme glycerol-3-phosphate acyltransferase esterifies an acyl-group to the sn-1 position of sn-glycerol 3-phosphate to form 1-acyl-sn-glycerol 3-phosphate (lysophosphatidic acid or LPA). The next three steps are localized to the endoplasmic reticulum membrane. The enzyme 1-acyl-sn-glycerol-3-phosphate acyltransferase converts LPA into phosphatidic acid (1,2-diacyl-sn-glycerol 3-phosphate) by esterifying an acyl-group to the sn-2 position of the glycerol backbone. Next, magnesium-dependent phosphatidate phosphatase catalyzes the conversion of phosphatidic acid into diacylglycerol. Last, the enzyme diacylglycerol O-acyltransferase synthesizes triacylglycerol from diacylglycerol and a fatty acyl-CoA.

## Reactions among these elements
1. Dihydroxyacetone phosphate + NADH => Glycerol 3-phosphate + NAD; catalysed by Glycerol-3-phosphate dehydrogenase [NAD(+)], cytoplasmic (GPD1)
2. Oleoyl-CoA + Glycerol 3-phosphate => Coenzyme A + LysoPA(18:1(9Z)/0:0); catalysed by Glycerol-3-phosphate acyltransferase (GNPAT), glycerol-3-phosphate acyltransferase
3. LysoPA(18:1(9Z)/0:0) + Eicosadienoyl-CoA => Coenzyme A + PA(18:1(9Z)/20:2(11Z,14Z)); catalysed by 1-Acyl-sn-glycerol-3-phosphate acyltransferase (AGPAT1)
4. PA(18:1(9Z)/20:2(11Z,14Z)) + Water => DG(18:1(9Z)/20:2(11Z,14Z)/0:0) + Phosphate; catalysed by Phosphatidate phosphatase
5. DG(18:1(9Z)/20:2(11Z,14Z)/0:0) + γ-Linolenoyl-CoA => TG(18:1(9Z)/20:2(11Z,14Z)/18:3(6Z,9Z,12Z)) + Coenzyme A; catalysed by Diacylglycerol O-acyltransferase

## Proteins
Glycerol-3-phosphate dehydrogenase [NAD(+)], cytoplasmic (GPD1, Q5EA88)

## Metabolites
Coenzyme A; DG(18:1(9Z)/20:2(11Z,14Z)/0:0); Dihydroxyacetone phosphate; Eicosadienoyl-CoA; Glycerol 3-phosphate; Hydrogen Ion; LysoPA(18:1(9Z)/0:0); NAD; NADH; Oleoyl-CoA; PA(18:1(9Z)/20:2(11Z,14Z)); Phosphate; TG(18:1(9Z)/20:2(11Z,14Z)/18:3(6Z,9Z,12Z)); Water; γ-Linolenoyl-CoA

## References
PMID 16305752, PMID 16276094, PMID 11860120, PMID 19393038, PMID 11827942, PMID 12077321

Pathway: De Novo Triacylglycerol Biosynthesis TG(18:1(9Z)/20:2(11Z,14Z)/18:3(6Z,9Z,12Z)) (SMP0159483)